Cysteine Metabolism in Escherichia coli
Subsystem of Escherichia_coli_iCH360_primary_catalysis_only (marco-corrao/iCH360_paper), a genome-scale metabolic model of Escherichia coli. It holds 7 reactions and 9 genes.
The model file names no subsystems; reactions are grouped by the subsystem or pathway that their identifiers have in BiGG, VMH, KEGG or MetaCyc, so a group may be only a fragment of its pathway.

reaction | equation | compartment | EC | gene rule | PMID
Sulfate adenyltransferase | ATP + GTP + H2O + Sulfate => Adenosine 5'-phosphosulfate + GDP + Phosphate + Diphosphate | cytosol | 2.7.7.4 | cysD and cysN | -
Adenylyl-sulfate kinase | Adenosine 5'-phosphosulfate + ATP => ADP + H+ + 3'-Phosphoadenylyl sulfate | cytosol | 2.7.1.25 | cysC | -
Phosphoadenylyl-sulfate reductase (thioredoxin) | 3'-Phosphoadenylyl sulfate + Reduced thioredoxin => 2 H+ + Adenosine 3',5'-bisphosphate + Sulfite + Oxidized thioredoxin | cytosol | 1.8.4.8 | cysH | -
3',5'-bisphosphate nucleotidase | H2O + Adenosine 3',5'-bisphosphate => AMP + Phosphate | cytosol | 3.1.3.7, 3.1.3.97 | cysQ | -
Sulfite reductase (NADPH2) | 5 H+ + 3 NADPH + Sulfite => 3 H2O + Hydrogen sulfide + 3 NADP+ | cytosol | 1.8.1.2 | cysJ and cysI | -
Cysteine synthase | O-Acetyl-L-serine + Hydrogen sulfide => Acetate + L-Cysteine + H+ | cytosol | 2.5.1.47, 2.5.1.65 | cysK | -
Serine O-acetyltransferase | Acetyl-CoA + L-Serine <=> O-Acetyl-L-serine + CoA | cytosol | 2.3.1.30 | cysE | -